Metabolic pathways - Streptomyces huasconensis (part 4 of 9)
KEGG pathway shk01100
Organism: Streptomyces huasconensis (Prokaryotes > Bacteria > Actinomycetota > Streptomyces)
The steps and any description are KEGG's general ones. This genome's genes are matched to them by orthology.

Lysine degradation, bacteria, L-lysine => glutarate => succinate/acetyl-CoA (module M00957, partly present)
11. Acetoacetyl-CoA <=> Acetyl-CoA. Reaction R00238 (J2N69_10315, J2N69_14340, J2N69_25615, J2N69_32355, J2N69_32670, J2N69_34810, J2N69_04625, J2N69_10200, J2N69_29295), as in step 28 of module M00087.

Leucine degradation, leucine => acetoacetate + acetyl-CoA (module M00036, partly present)
1. L-Leucine <=> 4-Methyl-2-oxopentanoate. L-Leucine + 2-Oxoglutarate <=> 4-Methyl-2-oxopentanoate + L-Glutamate (R01090, EC 2.6.1.42). Catalysed by branched-chain amino acid aminotransferase: J2N69_05760, J2N69_26350.
2. 4-Methyl-2-oxopentanoate + Enzyme N6-(lipoyl)lysine => [Dihydrolipoyllysine-residue (2-methylpropanoyl)transferase] S-(3-methylbutanoyl)dihydrolipoyllysine. 4-Methyl-2-oxopentanoate + Thiamin diphosphate <=> 3-Methyl-1-hydroxybutyl-ThPP + CO2 (R07601, EC 1.2.4.4). Catalysed by 2-oxoisovalerate dehydrogenase E1 component subunit alpha: pdhA (J2N69_19145), pdhA (J2N69_19210); 2-oxoisovalerate dehydrogenase E1 component subunit beta: J2N69_19150, J2N69_19215. Then: 3-Methyl-1-hydroxybutyl-ThPP + Enzyme N6-(lipoyl)lysine <=> [Dihydrolipoyllysine-residue (2-methylpropanoyl)transferase] S-(3-methylbutanoyl)dihydrolipoyllysine + Thiamin diphosphate (R07602, EC 1.2.4.4). Catalysed by 2-oxoisovalerate dehydrogenase E1 component subunit alpha: pdhA; 2-oxoisovalerate dehydrogenase E1 component subunit beta: J2N69_19150, J2N69_19215.
3. [Dihydrolipoyllysine-residue (2-methylpropanoyl)transferase] S-(3-methylbutanoyl)dihydrolipoyllysine <=> 3-Methylbutanoyl-CoA + Enzyme N6-(dihydrolipoyl)lysine. 3-Methylbutanoyl-CoA + Enzyme N6-(dihydrolipoyl)lysine <=> CoA + [Dihydrolipoyllysine-residue (2-methylpropanoyl)transferase] S-(3-methylbutanoyl)dihydrolipoyllysine (R04097, EC 2.3.1.168). Catalysed by 2-oxoisovalerate dehydrogenase E2 component (dihydrolipoyl transacylase): J2N69_19155, J2N69_19220.
4. Enzyme N6-(dihydrolipoyl)lysine <=> Enzyme N6-(lipoyl)lysine. Reaction R07618 (lpdA), as in step 6 of module M00009.
5. From the product of step 3: 3-Methylbutanoyl-CoA <=> 3-Methylcrotonyl-CoA. 3-Methylbutanoyl-CoA + FAD <=> 3-Methylcrotonyl-CoA + FADH2 (R04095, EC 1.3.8.7). Catalysed by acyl-CoA dehydrogenase: J2N69_02460, J2N69_06680, J2N69_28740, J2N69_34625.
6. 3-Methylcrotonyl-CoA <=> 3-Methylglutaconyl-CoA. ATP + 3-Methylcrotonyl-CoA + HCO3- <=> ADP + Orthophosphate + 3-Methylglutaconyl-CoA (R04138, EC 6.4.1.4). Catalysed by 3-methylcrotonyl-CoA carboxylase alpha subunit: J2N69_12625; 3-methylcrotonyl-CoA carboxylase beta subunit: J2N69_12620.
7. 3-Methylglutaconyl-CoA <=> (S)-3-Hydroxy-3-methylglutaryl-CoA. Reaction R02085. No gene is listed for this step.
8. (S)-3-Hydroxy-3-methylglutaryl-CoA <=> Acetoacetate. (S)-3-Hydroxy-3-methylglutaryl-CoA <=> Acetyl-CoA + Acetoacetate (R01360, EC 4.1.3.4). Catalysed by hydroxymethylglutaryl-CoA lyase: J2N69_12630.

Methionine salvage pathway (module M00034, partly present)
1. L-Methionine <=> S-Adenosyl-L-methionine. Reaction R00177 (metK), as in step 1 of module M00035.
2. S-Adenosyl-L-methionine <=> S-Adenosylmethioninamine. Reaction R00178. No gene is listed for this step.
3. S-Adenosylmethioninamine <=> 5'-Methylthioadenosine. S-Adenosylmethioninamine + Putrescine <=> 5'-Methylthioadenosine + Spermidine (R01920, EC 2.5.1.16). Catalysed by spermidine synthase: J2N69_19565.
4. 5'-Methylthioadenosine <=> 5-Methylthio-D-ribose. Reaction R01401. No gene is listed for this step.
5. 5-Methylthio-D-ribose <=> S-Methyl-5-thio-D-ribose 1-phosphate. Reaction R04143. No gene is listed for this step.
* Alternative to steps 4-5: 5'-Methylthioadenosine <=> S-Methyl-5-thio-D-ribose 1-phosphate. 5'-Methylthioadenosine + Orthophosphate <=> Adenine + S-Methyl-5-thio-D-ribose 1-phosphate (R01402, EC 2.4.2.28). Catalysed by 5'-methylthioadenosine phosphorylase: J2N69_14920; purine-nucleoside/S-methyl-5'-thioadenosine phosphorylase / adenosine deaminase: pgeF.
6. S-Methyl-5-thio-D-ribose 1-phosphate <=> S-Methyl-5-thio-D-ribulose 1-phosphate (R04420, EC 5.3.1.23). Catalysed by methylthioribose-1-phosphate isomerase: mtnA (J2N69_06445), mtnA (J2N69_13935).
7. S-Methyl-5-thio-D-ribulose 1-phosphate <=> 2,3-Diketo-5-methylthiopentyl-1-phosphate. S-Methyl-5-thio-D-ribulose 1-phosphate <=> 2,3-Diketo-5-methylthiopentyl-1-phosphate + H2O (R07392, EC 4.2.1.109). Catalysed by methylthioribulose-1-phosphate dehydratase: mtnB (J2N69_06440).
8. 2,3-Diketo-5-methylthiopentyl-1-phosphate <=> 2-Hydroxy-3-keto-5-methylthiopentenyl-1-phosphate. Reaction R07393. No gene is listed for this step.
9. 2-Hydroxy-3-keto-5-methylthiopentenyl-1-phosphate <=> 1,2-Dihydroxy-5-(methylthio)pent-1-en-3-one. Reaction R07394. No gene is listed for this step.
* Alternative to steps 8-9: 2,3-Diketo-5-methylthiopentyl-1-phosphate <=> 1,2-Dihydroxy-5-(methylthio)pent-1-en-3-one. 2,3-Diketo-5-methylthiopentyl-1-phosphate + H2O <=> 1,2-Dihydroxy-5-(methylthio)pent-1-en-3-one + Orthophosphate (R07395, EC 3.1.3.77). Catalysed by enolase-phosphatase E1: mtnC (J2N69_06435).
10. 1,2-Dihydroxy-5-(methylthio)pent-1-en-3-one <=> 4-Methylthio-2-oxobutanoic acid. 1,2-Dihydroxy-5-(methylthio)pent-1-en-3-one + Oxygen <=> 4-Methylthio-2-oxobutanoic acid + Formate (R07364, EC 1.13.11.54). Catalysed by 1,2-dihydroxy-3-keto-5-methylthiopentene dioxygenase: J2N69_06430.
11. 4-Methylthio-2-oxobutanoic acid => L-Methionine. Reaction R07396 or R12507. No gene is listed for this step.

Methionine biosynthesis, aspartate => homoserine => methionine (module M00017, partly present)
1. L-Aspartate <=> 4-Phospho-L-aspartate. Reaction R00480 (J2N69_19775), as in step 1 of module M00016.
2. 4-Phospho-L-aspartate <=> L-Aspartate 4-semialdehyde. Reaction R02291 (J2N69_12175, J2N69_19780), as in step 2 of module M00016.
3. L-Aspartate 4-semialdehyde <=> L-Homoserine. Reaction R01773 (J2N69_25385), as in step 3 of module M00018. Alternatively: Reaction R01775 (J2N69_25385), as in step 3 of module M00018.
4. L-Homoserine <=> O-Succinyl-L-homoserine. Reaction R01777. No gene is listed for this step.
5. O-Succinyl-L-homoserine <=> L-Cystathionine. O-Succinyl-L-homoserine + L-Cysteine <=> L-Cystathionine + Succinate (R03260, EC 2.5.1.48). Catalysed by cystathionine gamma-synthase: J2N69_23330.
6. From the product of step 3: L-Homoserine <=> O-Phospho-L-homoserine. Reaction R01771 (thrB), as in step 4 of module M00018.
7. O-Phospho-L-homoserine <=> L-Cystathionine. Reaction R13363. No gene is listed for this step.
8. L-Cystathionine <=> L-Homocysteine. Reaction R01286. No gene is listed for this step.
9. L-Homocysteine <=> L-Methionine. 5-Methyltetrahydrofolate + L-Homocysteine <=> Tetrahydrofolate + L-Methionine (R00946, EC 2.1.1.13). Catalysed by 5-methyltetrahydrofolate--homocysteine methyltransferase: metH (J2N69_06405).

Phenylacetate degradation, phenylaxetate => acetyl-CoA/succinyl-CoA (module M00878, partly present)
1. Phenylacetic acid <=> Phenylacetyl-CoA. ATP + Phenylacetic acid + CoA <=> AMP + Diphosphate + Phenylacetyl-CoA (R02539, EC 6.2.1.30). Catalysed by phenylacetate-CoA ligase: paaF (J2N69_34750).
2. Phenylacetyl-CoA <=> 2-(1,2-Epoxy-1,2-dihydrophenyl)acetyl-CoA. Phenylacetyl-CoA + Oxygen + NADPH + H+ <=> 2-(1,2-Epoxy-1,2-dihydrophenyl)acetyl-CoA + H2O + NADP+ (R09838, EC 1.14.13.149). Catalysed by ring-1,2-phenylacetyl-CoA epoxidase subunit PaaA: paaA (J2N69_19105); ring-1,2-phenylacetyl-CoA epoxidase subunit PaaB: paaB (J2N69_19100); ring-1,2-phenylacetyl-CoA epoxidase subunit PaaC: paaC (J2N69_19095); ring-1,2-phenylacetyl-CoA epoxidase subunit PaaD: paaJ (J2N69_19090); ring-1,2-phenylacetyl-CoA epoxidase subunit PaaE: J2N69_19085.
3. 2-(1,2-Epoxy-1,2-dihydrophenyl)acetyl-CoA <=> 2-Oxepin-2(3H)-ylideneacetyl-CoA (R09837, EC 5.3.3.18). Catalysed by 2-(1,2-epoxy-1,2-dihydrophenyl)acetyl-CoA isomerase: J2N69_15615, J2N69_24330.
4. 2-Oxepin-2(3H)-ylideneacetyl-CoA <=> 3-Oxo-5,6-dehydrosuberyl-CoA semialdehyde. Reaction R09836. No gene is listed for this step.
5. 3-Oxo-5,6-dehydrosuberyl-CoA semialdehyde <=> 3-Oxo-5,6-dehydrosuberyl-CoA. Reaction R09820. No gene is listed for this step.
6. 3-Oxo-5,6-dehydrosuberyl-CoA <=> 5-Carboxy-2-pentenoyl-CoA. 3-Oxo-5,6-dehydrosuberyl-CoA + CoA <=> 5-Carboxy-2-pentenoyl-CoA + Acetyl-CoA (R09839, EC 2.3.1.223). Catalysed by 2-(1,2-epoxy-1,2-dihydrophenyl)acetyl-CoA isomerase: J2N69_15615, J2N69_24330.
7. 5-Carboxy-2-pentenoyl-CoA <=> (3S)-3-Hydroxyadipyl-CoA. 5-Carboxy-2-pentenoyl-CoA + H2O <=> (3S)-3-Hydroxyadipyl-CoA (R06942, EC 4.2.1.17). Catalysed by enoyl-CoA hydratase: J2N69_25980; 3-hydroxyacyl-CoA dehydrogenase / enoyl-CoA hydratase / 3-hydroxybutyryl-CoA epimerase: J2N69_32675.
8. (3S)-3-Hydroxyadipyl-CoA <=> 3-Oxoadipyl-CoA. (3S)-3-Hydroxyadipyl-CoA + NAD+ <=> 3-Oxoadipyl-CoA + NADH + H+ (R06941, EC 1.1.1.157, 1.1.1.35). Catalysed by 3-hydroxybutyryl-CoA dehydrogenase: J2N69_06030, J2N69_19130, J2N69_25545, J2N69_31320, J2N69_35520; 3-hydroxyacyl-CoA dehydrogenase / enoyl-CoA hydratase / 3-hydroxybutyryl-CoA epimerase: J2N69_32675.
9. 3-Oxoadipyl-CoA <=> Succinyl-CoA. Succinyl-CoA + Acetyl-CoA <=> CoA + 3-Oxoadipyl-CoA (R00829, EC 2.3.1.16). Catalysed by acetyl-CoA acyltransferase: J2N69_04625, J2N69_10200, J2N69_29295.

Shikimate pathway, phosphoenolpyruvate + erythrose-4P => chorismate (module M00022, partly present)
1. Phosphoenolpyruvate + D-Erythrose 4-phosphate <=> 2-Dehydro-3-deoxy-D-arabino-heptonate 7-phosphate. Phosphoenolpyruvate + D-Erythrose 4-phosphate + H2O <=> 2-Dehydro-3-deoxy-D-arabino-heptonate 7-phosphate + Orthophosphate (R01826, EC 2.5.1.54). Catalysed by 3-deoxy-7-phosphoheptulonate synthase: J2N69_09095; 3-deoxy-7-phosphoheptulonate synthase: aroF (J2N69_31085).
2. 2-Dehydro-3-deoxy-D-arabino-heptonate 7-phosphate <=> 3-Dehydroquinate. 2-Dehydro-3-deoxy-D-arabino-heptonate 7-phosphate <=> 3-Dehydroquinate + Orthophosphate (R03083, EC 4.2.3.4). Catalysed by 3-dehydroquinate synthase: aroB (J2N69_05495).
3. 3-Dehydroquinate <=> 3-Dehydroshikimate. 3-Dehydroquinate <=> 3-Dehydroshikimate + H2O (R03084, EC 4.2.1.10). Catalysed by 3-dehydroquinate dehydratase II: aroQ (J2N69_08165).
4. 3-Dehydroshikimate <=> Shikimate. Reaction R02413. No gene is listed for this step.
5. Shikimate <=> Shikimate 3-phosphate. ATP + Shikimate <=> ADP + Shikimate 3-phosphate (R02412, EC 2.7.1.71). Catalysed by shikimate kinase: J2N69_05500.
6. Shikimate 3-phosphate <=> 5-O-(1-Carboxyvinyl)-3-phosphoshikimate. Phosphoenolpyruvate + Shikimate 3-phosphate <=> Orthophosphate + 5-O-(1-Carboxyvinyl)-3-phosphoshikimate (R03460, EC 2.5.1.19). Catalysed by 3-phosphoshikimate 1-carboxyvinyltransferase: aroA (J2N69_24725).
7. 5-O-(1-Carboxyvinyl)-3-phosphoshikimate <=> Chorismate. 5-O-(1-Carboxyvinyl)-3-phosphoshikimate <=> Chorismate + Orthophosphate (R01714, EC 4.2.3.5). Catalysed by chorismate synthase: aroC (J2N69_05505).

Tryptophan biosynthesis, chorismate => tryptophan (module M00023, partly present)
1. Chorismate <=> Anthranilate. Chorismate + Ammonia <=> Anthranilate + Pyruvate + H2O (R00985, EC 4.1.3.27). Catalysed by anthranilate synthase component I: J2N69_08715, J2N69_31060. Alternatively: Chorismate + L-Glutamine <=> Anthranilate + Pyruvate + L-Glutamate (R00986, EC 4.1.3.27). Catalysed by anthranilate synthase component I: J2N69_08715, J2N69_31060.
2. Anthranilate <=> N-(5-Phospho-D-ribosyl)anthranilate. N-(5-Phospho-D-ribosyl)anthranilate + Diphosphate <=> Anthranilate + 5-Phospho-alpha-D-ribose 1-diphosphate (R01073, EC 2.4.2.18). Catalysed by anthranilate phosphoribosyltransferase: trpD (J2N69_09245).
3. N-(5-Phospho-D-ribosyl)anthranilate <=> 1-(2-Carboxyphenylamino)-1-deoxy-D-ribulose 5-phosphate (R03509, EC 5.3.1.24). Catalysed by phosphoribosyl isomerase A: priA.
4. 1-(2-Carboxyphenylamino)-1-deoxy-D-ribulose 5-phosphate <=> Indoleglycerol phosphate. 1-(2-Carboxyphenylamino)-1-deoxy-D-ribulose 5-phosphate <=> Indoleglycerol phosphate + CO2 + H2O (R03508, EC 4.1.1.48). Catalysed by indole-3-glycerol phosphate synthase: trpC (J2N69_08695).
5. Indoleglycerol phosphate <=> L-Tryptophan. L-Serine + Indoleglycerol phosphate <=> L-Tryptophan + D-Glyceraldehyde 3-phosphate + H2O (R02722, EC 4.2.1.20). Catalysed by tryptophan synthase alpha chain: trpA (J2N69_08685); tryptophan synthase beta chain: trpB (J2N69_08690); tryptophan synthase beta chain: J2N69_01115.

De novo pyrimidine biosynthesis, glutamine (+ PRPP) => UMP (module M00051, partly present)
1. L-Glutamine <=> Carbamoyl phosphate. Reaction R00575 (carB, carA), as in step 2 of module M00978.
2. Carbamoyl phosphate <=> N-Carbamoyl-L-aspartate. Carbamoyl phosphate + L-Aspartate <=> Orthophosphate + N-Carbamoyl-L-aspartate (R01397, EC 2.1.3.2). Catalysed by aspartate carbamoyltransferase catalytic subunit: J2N69_05460.
3. N-Carbamoyl-L-aspartate <=> (S)-Dihydroorotate. (S)-Dihydroorotate + H2O <=> N-Carbamoyl-L-aspartate (R01993, EC 3.5.2.3). Catalysed by dihydroorotase: J2N69_05455.
4. (S)-Dihydroorotate <=> Orotate. (S)-Dihydroorotate + Quinone <=> Orotate + Hydroquinone (R01868, EC 1.3.5.2). Catalysed by dihydroorotate dehydrogenase: J2N69_05435.
5. Orotate + 5-Phospho-alpha-D-ribose 1-diphosphate <=> Orotidine 5'-phosphate. Orotidine 5'-phosphate + Diphosphate <=> Orotate + 5-Phospho-alpha-D-ribose 1-diphosphate (R01870, EC 2.4.2.10). Catalysed by orotate phosphoribosyltransferase: pyrE (J2N69_19580).
6. Orotidine 5'-phosphate <=> UMP. Orotidine 5'-phosphate <=> UMP + CO2 (R00965, EC 4.1.1.23). Catalysed by orotidine-5'-phosphate decarboxylase: pyrF (J2N69_05430).

F420 biosynthesis, archaea (module M00378, partly present)
1. 5-Amino-6-(1-D-ribitylamino)uracil <=> 5-Amino-5-(4-hydroxybenzyl)-6-(D-ribitylimino)-5,6-dihydrouracil. 5-Amino-6-(1-D-ribitylamino)uracil + L-Tyrosine + S-Adenosyl-L-methionine <=> 5-Amino-5-(4-hydroxybenzyl)-6-(D-ribitylimino)-5,6-dihydrouracil + Iminoglycine + L-Methionine + 5'-Deoxyadenosine (R12161, EC 2.5.1.147). Catalysed by FO synthase: J2N69_15415.
2. 5-Amino-5-(4-hydroxybenzyl)-6-(D-ribitylimino)-5,6-dihydrouracil <=> 7,8-Didemethyl-8-hydroxy-5-deazariboflavin. 5-Amino-5-(4-hydroxybenzyl)-6-(D-ribitylimino)-5,6-dihydrouracil + S-Adenosyl-L-methionine <=> 7,8-Didemethyl-8-hydroxy-5-deazariboflavin + Ammonia + L-Methionine + 5'-Deoxyadenosine (R12162, EC 4.3.1.32). Catalysed by FO synthase: J2N69_15415.
3. New starting compound: (2S)-2-Phospholactate <=> (2S)-Lactyl-2-diphospho-5'-guanosine. (2S)-2-Phospholactate + GTP <=> (2S)-Lactyl-2-diphospho-5'-guanosine + Diphosphate (R09397, EC 2.7.7.68). Catalysed by 2-phospho-L-lactate/phosphoenolpyruvate guanylyltransferase: cofC (J2N69_26640).
4. (2S)-Lactyl-2-diphospho-5'-guanosine + 7,8-Didemethyl-8-hydroxy-5-deazariboflavin <=> Coenzyme F420-0. 7,8-Didemethyl-8-hydroxy-5-deazariboflavin + (2S)-Lactyl-2-diphospho-5'-guanosine <=> Coenzyme F420-0 + GMP (R09398, EC 2.7.8.28). Catalysed by LPPG:FO 2-phospho-L-lactate transferase: cofD (J2N69_14065).
5. Coenzyme F420-0 <=> Coenzyme F420-1. Coenzyme F420-0 + GTP + L-Glutamate <=> Coenzyme F420-1 + GDP + Orthophosphate (R09399, EC 6.3.2.31). Catalysed by dehydro coenzyme F420 reductase / coenzyme F420-0:L-glutamate ligase / coenzyme F420-1:gamma-L-glutamate ligase: J2N69_14070.
6. Coenzyme F420-1 <=> Coenzyme F420. Coenzyme F420-1 + GTP + L-Glutamate <=> Coenzyme F420 + GDP + Orthophosphate (R09400, EC 6.3.2.34). Catalysed by dehydro coenzyme F420 reductase / coenzyme F420-0:L-glutamate ligase / coenzyme F420-1:gamma-L-glutamate ligase: J2N69_14070.

Pimeloyl-ACP biosynthesis, BioC-BioH pathway, malonyl-ACP => pimeloyl-ACP (module M00572, partly present)
1. Malonyl-[acyl-carrier protein] <=> Malonyl-[acp] methyl ester. Reaction R09543. No gene is listed for this step.
2. Malonyl-[acp] methyl ester <=> 3-Ketoglutaryl-[acp] methyl ester. Malonyl-[acp] methyl ester + Malonyl-[acyl-carrier protein] <=> 3-Ketoglutaryl-[acp] methyl ester + CO2 + Acyl-carrier protein (R10115, EC 2.3.1.179). Catalysed by 3-oxoacyl-[acyl-carrier-protein] synthase II: J2N69_00815, fabF (J2N69_10590), J2N69_15090, J2N69_15100, J2N69_20390, J2N69_20430.
3. 3-Ketoglutaryl-[acp] methyl ester <=> 3-Hydroxyglutaryl-[acp] methyl ester. 3-Ketoglutaryl-[acp] methyl ester + NADPH + H+ <=> 3-Hydroxyglutaryl-[acp] methyl ester + NADP+ (R10116, EC 1.1.1.100). Catalysed by 3-oxoacyl-[acyl-carrier protein] reductase: J2N69_00450, fabG (J2N69_04710), fabG (J2N69_07405), J2N69_07555, fabG (J2N69_15150), J2N69_20415, J2N69_20470, J2N69_27505, J2N69_28375, J2N69_28435, J2N69_30775, J2N69_32345.
4. 3-Hydroxyglutaryl-[acp] methyl ester <=> Enoylglutaryl-[acp] methyl ester. 3-Hydroxyglutaryl-[acp] methyl ester <=> Enoylglutaryl-[acp] methyl ester + H2O (R10117, EC 4.2.1.59). Catalysed by 3-hydroxyacyl-[acyl-carrier-protein] dehydratase: J2N69_15140, J2N69_15145.
5. Enoylglutaryl-[acp] methyl ester <=> Glutaryl-[acp] methyl ester. Reaction R10118. No gene is listed for this step.
6. Glutaryl-[acp] methyl ester <=> 3-Ketopimeloyl-[acp] methyl ester. Glutaryl-[acp] methyl ester + Malonyl-[acyl-carrier protein] <=> 3-Ketopimeloyl-[acp] methyl ester + CO2 + Acyl-carrier protein (R10119, EC 2.3.1.179). Catalysed by 3-oxoacyl-[acyl-carrier-protein] synthase II: J2N69_00815, fabF, J2N69_15090, J2N69_15100, J2N69_20390, J2N69_20430.
7. 3-Ketopimeloyl-[acp] methyl ester <=> 3-Hydroxypimeloyl-[acp] methyl ester. 3-Ketopimeloyl-[acp] methyl ester + NADPH + H+ <=> 3-Hydroxypimeloyl-[acp] methyl ester + NADP+ (R10120, EC 1.1.1.100). Catalysed by 3-oxoacyl-[acyl-carrier protein] reductase: J2N69_00450, fabG, J2N69_07555, J2N69_20415, J2N69_20470, J2N69_27505, J2N69_28375, J2N69_28435, J2N69_30775, J2N69_32345.
8. 3-Hydroxypimeloyl-[acp] methyl ester <=> Enoylpimeloyl-[acp] methyl ester. 3-Hydroxypimeloyl-[acp] methyl ester <=> Enoylpimeloyl-[acp] methyl ester + H2O (R10121, EC 4.2.1.59). Catalysed by 3-hydroxyacyl-[acyl-carrier-protein] dehydratase: J2N69_15140, J2N69_15145.
9. Enoylpimeloyl-[acp] methyl ester <=> Pimeloyl-[acyl-carrier protein] methyl ester. Reaction R10122. No gene is listed for this step.
10. Pimeloyl-[acyl-carrier protein] methyl ester <=> Pimeloyl-[acyl-carrier protein]. Reaction R09725. No gene is listed for this step.

NAD biosynthesis, tryptophan => quinolinate => NAD (module M00912, partly present)
1. L-Tryptophan <=> L-Formylkynurenine. L-Tryptophan + Oxygen <=> L-Formylkynurenine (R00678, EC 1.13.11.11). Catalysed by tryptophan 2,3-dioxygenase: J2N69_19605.
2. L-Formylkynurenine <=> L-Kynurenine. Reaction R01959. No gene is listed for this step.
3. L-Kynurenine <=> 3-Hydroxy-L-kynurenine. Reaction R01960. No gene is listed for this step.
4. 3-Hydroxy-L-kynurenine <=> 3-Hydroxyanthranilate. 3-Hydroxy-L-kynurenine + H2O <=> 3-Hydroxyanthranilate + L-Alanine (R02668, EC 3.7.1.3). Catalysed by kynureninase: kynU (J2N69_19610).
5. 3-Hydroxyanthranilate <=> 2-Amino-3-carboxymuconate semialdehyde. Reaction R02665. No gene is listed for this step.
6. 2-Amino-3-carboxymuconate semialdehyde <=> Quinolinate. Quinolinate + H2O <=> 2-Amino-3-carboxymuconate semialdehyde (R04293). Non-enzymatic.
7. Quinolinate <=> Nicotinate D-ribonucleotide. Reaction R03348 (nadC), as in step 3 of module M00115.
8. Nicotinate D-ribonucleotide <=> Deamino-NAD+. Reaction R03005 (nadD), as in step 4 of module M00115.
9. Deamino-NAD+ <=> NAD+. Reaction R00189 (nadE), as in step 5 of module M00115. Alternatively: Reaction R00257 (J2N69_09765), as in step 5 of module M00115.

Thiamine biosynthesis, prokaryotes, AIR (+ DXP/glycine) => TMP/TPP (module M00895, partly present)
1. Sulfur-carrier protein <=> Adenylyl-[sulfur-carrier protein]. Reaction R07459. No gene is listed for this step.
2. Adenylyl-[sulfur-carrier protein] <=> Thiocarboxy-[sulfur-carrier protein]. Reaction R07461. No gene is listed for this step.
3. New starting compound: Glycine <=> Iminoglycine. Glycine + Oxygen <=> Iminoglycine + Hydrogen peroxide (R07463, EC 1.4.3.19). Catalysed by glycine oxidase: thiO (J2N69_09050), thiO (J2N69_31090).
4. 1-Deoxy-D-xylulose 5-phosphate + Iminoglycine + Thiocarboxy-[sulfur-carrier protein] <=> 2-[(2R,5Z)-2-Carboxy-4-methylthiazol-5(2H)-ylidene]ethyl phosphate. 1-Deoxy-D-xylulose 5-phosphate + Iminoglycine + Thiocarboxy-[sulfur-carrier protein] <=> 2-[(2R,5Z)-2-Carboxy-4-methylthiazol-5(2H)-ylidene]ethyl phosphate + Sulfur-carrier protein + 2 H2O (R10247, EC 2.8.1.10). Catalysed by thiazole synthase: J2N69_09060.
5. 2-[(2R,5Z)-2-Carboxy-4-methylthiazol-5(2H)-ylidene]ethyl phosphate <=> 2-(2-Carboxy-4-methylthiazol-5-yl)ethyl phosphate. Reaction R09977. No gene is listed for this step.
6. New starting compound: Aminoimidazole ribotide <=> 4-Amino-2-methyl-5-(phosphooxymethyl)pyrimidine. Aminoimidazole ribotide + S-Adenosyl-L-methionine <=> 4-Amino-2-methyl-5-(phosphooxymethyl)pyrimidine + 5'-Deoxyadenosine + L-Methionine + Formate + CO (R03472, EC 4.1.99.17). Catalysed by phosphomethylpyrimidine synthase: thiC (J2N69_18310).
7. 4-Amino-2-methyl-5-(phosphooxymethyl)pyrimidine <=> 4-Amino-5-hydroxymethyl-2-methylpyrimidine diphosphate. ATP + 4-Amino-2-methyl-5-(phosphooxymethyl)pyrimidine <=> ADP + 4-Amino-5-hydroxymethyl-2-methylpyrimidine diphosphate (R04509, EC 2.7.4.7). Catalysed by hydroxymethylpyrimidine/phosphomethylpyrimidine kinase: thiD (J2N69_26675).
8. 4-Amino-5-hydroxymethyl-2-methylpyrimidine diphosphate + 2-(2-Carboxy-4-methylthiazol-5-yl)ethyl phosphate <=> Thiamin monophosphate. 4-Amino-5-hydroxymethyl-2-methylpyrimidine diphosphate + 2-(2-Carboxy-4-methylthiazol-5-yl)ethyl phosphate <=> Thiamin monophosphate + Diphosphate + CO2 (R10712, EC 2.5.1.3). Catalysed by thiamine-phosphate pyrophosphorylase: thiE (J2N69_09035).
9. Thiamin monophosphate <=> Thiamin diphosphate. ATP + Thiamin monophosphate <=> ADP + Thiamin diphosphate (R00617, EC 2.7.4.16). Catalysed by thiamine-monophosphate kinase: J2N69_26670.

Trehalose biosynthesis, D-glucose-1P => trehalose (module M00565, partly present)
1. D-Glucose 1-phosphate <=> ADP-glucose. ATP + D-Glucose 1-phosphate <=> Diphosphate + ADP-glucose (R00948, EC 2.7.7.27). Catalysed by glucose-1-phosphate adenylyltransferase: glgC (J2N69_33685).
2. ADP-glucose <=> Amylose. Reaction R02421. No gene is listed for this step.
3. Amylose <=> Starch (R02110, EC 2.4.1.18). Catalysed by 1,4-alpha-glucan branching enzyme: glgB (J2N69_03485), glgB (J2N69_25890).
4. Starch <=> Maltodextrin. Starch + n H2O <=> (n+1) Maltodextrin (R11261, EC 3.2.1.68). Catalysed by isoamylase: glgX (J2N69_03510), glgX (J2N69_25965), glgX (J2N69_29640).
5. Maltodextrin <=> 1-alpha-D-[(1->4)-alpha-D-Glucosyl](n-1)-alpha-D-glucopyranoside (R01824, EC 5.4.99.15). Catalysed by (1->4)-alpha-D-glucan 1-alpha-D-glucosylmutase: treY (J2N69_29630).
6. 1-alpha-D-[(1->4)-alpha-D-Glucosyl](n-1)-alpha-D-glucopyranoside <=> alpha,alpha-Trehalose. 1-alpha-D-[(1->4)-alpha-D-Glucosyl](n-1)-alpha-D-glucopyranoside + H2O <=> alpha,alpha-Trehalose + Maltodextrin (R11256, EC 3.2.1.141). Catalysed by maltooligosyltrehalose trehalohydrolase: treZ (J2N69_29620).

Betaine degradation, bacteria, betaine => pyruvate (module M00975, partly present)
1. Betaine <=> N,N-Dimethylglycine. Reaction R13016. No gene is listed for this step.
2. N,N-Dimethylglycine <=> Sarcosine. N,N-Dimethylglycine + Tetrahydrofolate + Oxygen <=> Sarcosine + 5,10-Methylenetetrahydrofolate + Hydrogen peroxide (R01564, EC 1.5.3.10). Catalysed by dimethylglycine oxidase: J2N69_05045.
3. Sarcosine <=> Glycine. Sarcosine + H2O + Oxygen <=> Glycine + Formaldehyde + Hydrogen peroxide (R00610, EC 1.5.3.1). Catalysed by sarcosine oxidase, subunit alpha: J2N69_33530; sarcosine oxidase, subunit beta: J2N69_33520; sarcosine oxidase, subunit delta: J2N69_33525; sarcosine oxidase, subunit gamma: J2N69_33535. Alternatively: Sarcosine + Tetrahydrofolate + Oxygen <=> Glycine + 5,10-Methylenetetrahydrofolate + Hydrogen peroxide (R12967, EC 1.5.3.24). Catalysed by sarcosine oxidase, subunit alpha: J2N69_33530; sarcosine oxidase, subunit beta: J2N69_33520; sarcosine oxidase, subunit delta: J2N69_33525; sarcosine oxidase, subunit gamma: J2N69_33535.
4. Glycine <=> L-Serine. 5,10-Methylenetetrahydrofolate + Glycine + H2O <=> Tetrahydrofolate + L-Serine (R00945, EC 2.1.2.1). Catalysed by glycine hydroxymethyltransferase: J2N69_22720, J2N69_25435, J2N69_26035.
5. L-Serine <=> Pyruvate. L-Serine <=> Pyruvate + Ammonia (R00220, EC 4.3.1.17, 4.3.1.19). Catalysed by L-serine dehydratase: J2N69_26030; threonine dehydratase: ilvA (J2N69_23350).

Pyrimidine degradation, uracil => beta-alanine, thymine => 3-aminoisobutanoate (module M00046, partly present)
1. Uracil <=> 5,6-Dihydrouracil. Reaction R00978 or R00977. No gene is listed for this step.
2. 5,6-Dihydrouracil <=> 3-Ureidopropionate. 5,6-Dihydrouracil + H2O <=> 3-Ureidopropionate (R02269, EC 3.5.2.2). Catalysed by dihydropyrimidinase: hydA (J2N69_31040).
3. 3-Ureidopropionate <=> beta-Alanine. 3-Ureidopropionate + H2O <=> beta-Alanine + CO2 + Ammonia (R00905, EC 3.5.1.6). Catalysed by beta-ureidopropionase: J2N69_31025; beta-ureidopropionase / N-carbamoyl-L-amino-acid hydrolase: J2N69_14265.
4. New starting compound: Thymine <=> (R)-5,6-Dihydrothymine. Reaction R01415 or R11026. No gene is listed for this step.
5. (R)-5,6-Dihydrothymine <=> (R)-3-Ureidoisobutyrate. (R)-5,6-Dihydrothymine + H2O <=> (R)-3-Ureidoisobutyrate (R03055, EC 3.5.2.2). Catalysed by dihydropyrimidinase: hydA.
6. (R)-3-Ureidoisobutyrate <=> (R)-3-Amino-2-methylpropanoate. (R)-3-Ureidoisobutyrate + H2O <=> (R)-3-Amino-2-methylpropanoate + CO2 + Ammonia (R04666, EC 3.5.1.6). Catalysed by beta-ureidopropionase: J2N69_31025; beta-ureidopropionase / N-carbamoyl-L-amino-acid hydrolase: J2N69_14265.

ADP-LDmanHep biosynthesis, sedoheptulose-7P => ADP-LDmanHep (module M00064, partly present)
1. Sedoheptulose 7-phosphate <=> D-glycero-beta-D-manno-Heptose 7-phosphate (R05645, EC 5.3.1.28). Catalysed by D-sedoheptulose 7-phosphate isomerase: J2N69_30015.
2. D-glycero-beta-D-manno-Heptose 7-phosphate <=> D-glycero-beta-D-manno-Heptose 1,7-bisphosphate. ATP + D-glycero-beta-D-manno-Heptose 7-phosphate <=> ADP + D-glycero-beta-D-manno-Heptose 1,7-bisphosphate (R05646, EC 2.7.1.167). Catalysed by D-beta-D-heptose 7-phosphate kinase / D-beta-D-heptose 1-phosphate adenosyltransferase: rfaE2 (J2N69_30020).
3. D-glycero-beta-D-manno-Heptose 1,7-bisphosphate <=> D-glycero-beta-D-manno-Heptose 1-phosphate. D-glycero-beta-D-manno-Heptose 1,7-bisphosphate + H2O <=> D-glycero-beta-D-manno-Heptose 1-phosphate + Orthophosphate (R05647, EC 3.1.3.82). Catalysed by D-glycero-D-manno-heptose 1,7-bisphosphate phosphatase: J2N69_29995.
4. D-glycero-beta-D-manno-Heptose 1-phosphate <=> ADP-D-glycero-beta-D-manno-heptose. ATP + D-glycero-beta-D-manno-Heptose 1-phosphate <=> Diphosphate + ADP-D-glycero-beta-D-manno-heptose (R05644, EC 2.7.7.70). Catalysed by D-beta-D-heptose 7-phosphate kinase / D-beta-D-heptose 1-phosphate adenosyltransferase: rfaE2.
5. ADP-D-glycero-beta-D-manno-heptose <=> ADP-L-glycero-beta-D-manno-heptose. Reaction R05176. No gene is listed for this step.

Tyrosine degradation, tyrosine => homogentisate (module M00044, partly present)
1. L-Tyrosine <=> 3-(4-Hydroxyphenyl)pyruvate. L-Tyrosine + 2-Oxoglutarate <=> 3-(4-Hydroxyphenyl)pyruvate + L-Glutamate (R00734, EC 2.6.1.1, 2.6.1.9). Catalysed by aspartate aminotransferase: J2N69_21920; histidinol-phosphate aminotransferase: cobC, J2N69_08760, hisC, J2N69_18910, J2N69_28465.
2. 3-(4-Hydroxyphenyl)pyruvate <=> Homogentisate. 3-(4-Hydroxyphenyl)pyruvate + Oxygen <=> Homogentisate + CO2 (R02521, EC 1.13.11.27). Catalysed by 4-hydroxyphenylpyruvate dioxygenase: hppD (J2N69_13395).
3. Homogentisate <=> 4-Maleylacetoacetate. Homogentisate + Oxygen <=> 4-Maleylacetoacetate (R02519, EC 1.13.11.5). Catalysed by homogentisate 1,2-dioxygenase: hmgA (J2N69_06810).
4. 4-Maleylacetoacetate <=> 4-Fumarylacetoacetate. Reaction R03181. No gene is listed for this step.
5. 4-Fumarylacetoacetate <=> Acetoacetate + Fumarate. Acetoacetate + Fumarate <=> 4-Fumarylacetoacetate + H2O (R01364, EC 3.7.1.2). Catalysed by fumarylacetoacetase: fahA (J2N69_21670).

Fatty acid biosynthesis, initiation (module M00082, partly present)
1. Acetyl-CoA <=> Malonyl-CoA. ATP + Acetyl-CoA + HCO3- <=> ADP + Orthophosphate + Malonyl-CoA (R00742, EC 6.4.1.2). Catalysed by acetyl-CoA/propionyl-CoA/long-chain acyl-CoA carboxylase, biotin carboxylase, biotin carboxyl carrier protein: J2N69_23175.
2. Malonyl-CoA <=> Malonyl-[acyl-carrier protein]. Malonyl-CoA + Acyl-carrier protein <=> CoA + Malonyl-[acyl-carrier protein] (R01626, EC 2.3.1.39). Catalysed by [acyl-carrier-protein] S-malonyltransferase: J2N69_10575.
3. From the substrate of step 1: Acetyl-CoA <=> Acetyl-[acyl-carrier protein]. Reaction R01624. No gene is listed for this step.
4. Acetyl-[acyl-carrier protein] + Malonyl-[acyl-carrier protein] <=> Acetoacetyl-[acp]. Acetyl-[acyl-carrier protein] + Malonyl-[acyl-carrier protein] <=> Acetoacetyl-[acp] + CO2 + Acyl-carrier protein (R04355, EC 2.3.1.179). Catalysed by 3-oxoacyl-[acyl-carrier-protein] synthase II: J2N69_00815, fabF, J2N69_15090, J2N69_15100, J2N69_20390, J2N69_20430.
* Alternative to steps 3-4: Acetyl-CoA + Malonyl-[acyl-carrier protein] <=> Acetoacetyl-[acp]. Acetyl-CoA + Malonyl-[acyl-carrier protein] <=> Acetoacetyl-[acp] + CoA + CO2 (R10707, EC 2.3.1.180). Catalysed by 3-oxoacyl-[acyl-carrier-protein] synthase III: J2N69_00185, J2N69_10580, J2N69_23940, J2N69_31100, J2N69_32035, J2N69_35935.

Semi-phosphorylative Entner-Doudoroff pathway, gluconate => glycerate-3P (module M00308, partly present)
1. D-Gluconic acid <=> 2-Dehydro-3-deoxy-D-gluconate. Reaction R01538. No gene is listed for this step.
2. 2-Dehydro-3-deoxy-D-gluconate <=> 2-Dehydro-3-deoxy-6-phospho-D-gluconate. ATP + 2-Dehydro-3-deoxy-D-gluconate <=> ADP + 2-Dehydro-3-deoxy-6-phospho-D-gluconate (R01541, EC 2.7.1.45). Catalysed by 2-dehydro-3-deoxygluconokinase: J2N69_23530.
3. 2-Dehydro-3-deoxy-6-phospho-D-gluconate <=> D-Glyceraldehyde 3-phosphate + Pyruvate (R05605, EC 4.1.2.14). Catalysed by 2-dehydro-3-deoxyphosphogluconate aldolase / (4S)-4-hydroxy-2-oxoglutarate aldolase: eda (J2N69_10140).
4. D-Glyceraldehyde 3-phosphate <=> 3-Phospho-D-glyceroyl phosphate. Reaction R01061 (gap, J2N69_32650), as in step 6 of module M00001.
5. 3-Phospho-D-glyceroyl phosphate <=> 3-Phospho-D-glycerate. Reaction R01512 (J2N69_08085), as in step 7 of module M00001.

Molybdenum cofactor biosynthesis, GTP => molybdenum cofactor (module M00880, partly present)
1. GTP <=> (8S)-3',8-Cyclo-7,8-dihydroguanosine 5'-triphosphate. GTP + S-Adenosyl-L-methionine + Reduced acceptor <=> (8S)-3',8-Cyclo-7,8-dihydroguanosine 5'-triphosphate + 5'-Deoxyadenosine + L-Methionine + Acceptor (R09394, EC 4.1.99.22). Catalysed by GTP 3',8-cyclase: moaA (J2N69_07465).
2. (8S)-3',8-Cyclo-7,8-dihydroguanosine 5'-triphosphate <=> Precursor Z. (8S)-3',8-Cyclo-7,8-dihydroguanosine 5'-triphosphate + H2O <=> Precursor Z + Diphosphate (R11372, EC 4.6.1.17). Catalysed by cyclic pyranopterin monophosphate synthase: moaC (J2N69_14880).
